Glycerophospholipid metabolism in Klebsiella pneumoniae subsp pneumoniae KPNIH18 (part 2 of 2)
Subsystem of AGORA2 Klebsiella pneumoniae subsp pneumoniae KPNIH18, a genome-scale metabolic model of Klebsiella pneumoniae subsp pneumoniae KPNIH18, version 2.01. It holds 211 reactions and 92 genes.
Reactions are grouped by the subsystem they have in other AGORA2 strains.

109. anteisoheptadecanoyl-CDPdiacylglycerol-serine O-phosphatidyltransferase (PSSAAI17), EC 2.7.8.8
   CDP-1,2-dianteisoheptadecanoylglycerol (14-methyl-hexadecanoyl, anteiso-C17) + L-serine → CMP + H+ + Phosphatidylserine (14-methyl-hexadecanoyl, anteiso-C17)  (cytoplasm)
   Genes: KPNIH18_RS07445

110. anteisoheptadecanoyl-phosphatidylserine decarboxylase (PSDAI17), EC 4.1.1.65
   H+ + Phosphatidylserine (14-methyl-hexadecanoyl, anteiso-C17) → CO2 + Phosphatidylethanolamine (14-methyl-hexadecanoyl, anteiso-C17)  (cytoplasm)
   Genes: KPNIH18_RS12925

111. isotetradecanoyl-glycerol-3-phosphate O-acyltransferase (G3PATI14), EC 2.3.1.15
   Glycerol 3-phosphate + H+ + fa1coa,Iso-C14:0 CoA Isotetradecanoyl-CoA → 1-isotetradecanoyl-sn-glycerol 3-phosphate (12-methyl-tridecanoyl, iso-C14) + CoA  (cytoplasm)
   Genes: WP_002916866.1 or KPNIH18_RS11750 or (KPNIH18_RS11405 and KPNIH18_RS25015)

112. isotetradecanoyl-1-acylglycerol-3-phosphate O-acyltransferase (ACOAAGPATI14), EC 2.3.1.51
   1-isotetradecanoyl-sn-glycerol 3-phosphate (12-methyl-tridecanoyl, iso-C14) + fa1coa,Iso-C14:0 CoA Isotetradecanoyl-CoA → CoA + H+ + 1,2-diisotetradecanoyl-sn-glycerol 3-phosphate (12-methyl-tridecanoyl, iso-C14)  (cytoplasm)
   Genes: KPNIH18_RS24885 or WP_002916826.1

113. isotetradecanoyl-phosphatidate cytidylyltransferase (DASYNI14), EC 2.7.7.41
   CTP + H+ + 1,2-diisotetradecanoyl-sn-glycerol 3-phosphate (12-methyl-tridecanoyl, iso-C14) → CDP-1,2-diisotetradecanoylglycerol (12-methyl-tridecanoyl, iso-C14) + Diphosphate  (cytoplasm)
   Genes: KPNIH18_RS09430 or WP_002889318.1

114. isotetradecanoyl-CDPdiacylglycerolsn-glycerol-3-phosphate 3-phosphatidyltransferase (PGSAI14), EC 2.7.8.5
   CDP-1,2-diisotetradecanoylglycerol (12-methyl-tridecanoyl, iso-C14) + Glycerol 3-phosphate → CMP + H+ + Phosphatidylglycerophosphate (12-methyltridecanoyl, iso-C14)  (cytoplasm)
   Genes: WP_002911537.1 or KPNIH18_RS19960

115. isotetradecanoyl-Phosphatidylglycerophosphate phosphohydrolase (PGPPI14), EC 3.1.3.27
   H2O + Phosphatidylglycerophosphate (12-methyltridecanoyl, iso-C14) → Phosphatidylglycerol (12-methyltridecanoyl, iso-C14) + phosphate  (cytoplasm)
   Genes: KPNIH18_RS22180 or WP_004191729.1 or KPNIH18_RS09665 or WP_002901779.1

116. isotetradecanoyl-CDPdiacylglycerol-serine O-phosphatidyltransferase (PSSAI14), EC 2.7.8.8
   CDP-1,2-diisotetradecanoylglycerol (12-methyl-tridecanoyl, iso-C14) + L-serine → CMP + H+ + Phosphatidylserine (12-methyl-tridecanoyl, iso-C14)  (cytoplasm)
   Genes: KPNIH18_RS07445

117. isotetradecanoyl-phosphatidylserine decarboxylase (PSDI14), EC 4.1.1.65
   H+ + Phosphatidylserine (12-methyl-tridecanoyl, iso-C14) → CO2 + Phosphatidylethanolamine (12-methyl-tridecanoyl, iso-C14)  (cytoplasm)
   Genes: KPNIH18_RS12925

118. isopentadecanoyl-glycerol-3-phosphate O-acyltransferase (G3PATI15), EC 2.3.1.15
   Glycerol 3-phosphate + H+ + fa3coa,Iso-C15:0 CoA Isopentadecanoyl-CoA → 1-isopentadecanoyl-sn-glycerol 3-phosphate (13-methyl-tetradecanoyl, iso-C15) + CoA  (cytoplasm)
   Genes: WP_002916866.1 or KPNIH18_RS11750 or (KPNIH18_RS25015 and KPNIH18_RS11405)

119. isopentadecanoyl-1-acylglycerol-3-phosphate O-acyltransferase (ACOAAGPATI15), EC 2.3.1.51
   1-isopentadecanoyl-sn-glycerol 3-phosphate (13-methyl-tetradecanoyl, iso-C15) + fa3coa,Iso-C15:0 CoA Isopentadecanoyl-CoA → CoA + H+ + 1,2-diisopentadecanoyl-sn-glycerol 3-phosphate (13-methyl-tetradecanoyl, iso-C15)  (cytoplasm)
   Genes: WP_002916826.1 or KPNIH18_RS24885

120. isopentadecanoyl-phosphatidate cytidylyltransferase (DASYNI15), EC 2.7.7.41
   CTP + H+ + 1,2-diisopentadecanoyl-sn-glycerol 3-phosphate (13-methyl-tetradecanoyl, iso-C15) → CDP-1,2-diisopentadecanoylglycerol (13-methyl-tetradecanoyl, iso-C15) + Diphosphate  (cytoplasm)
   Genes: KPNIH18_RS09430 or WP_002889318.1

121. isopentadecanoyl-CDPdiacylglycerolsn-glycerol-3-phosphate 3-phosphatidyltransferase (PGSAI15), EC 2.7.8.5
   CDP-1,2-diisopentadecanoylglycerol (13-methyl-tetradecanoyl, iso-C15) + Glycerol 3-phosphate → CMP + H+ + Phosphatidylglycerophosphate (13-methyltetradecanoyl, iso-C15)  (cytoplasm)
   Genes: WP_002911537.1 or KPNIH18_RS19960

122. isopentadecanoyl-Phosphatidylglycerophosphate phosphohydrolase (PGPPI15), EC 3.1.3.27
   H2O + Phosphatidylglycerophosphate (13-methyltetradecanoyl, iso-C15) → Phosphatidylglycerol (13-methyltetradecanoyl, iso-C15) + phosphate  (cytoplasm)
   Genes: WP_004191729.1 or KPNIH18_RS22180 or WP_002901779.1 or KPNIH18_RS09665

123. isopentadecanoyl-CDPdiacylglycerol-serine O-phosphatidyltransferase (PSSAI15), EC 2.7.8.8
   CDP-1,2-diisopentadecanoylglycerol (13-methyl-tetradecanoyl, iso-C15) + L-serine → CMP + H+ + Phosphatidylserine (13-methyl-tetradecanoyl, iso-C15)  (cytoplasm)
   Genes: KPNIH18_RS07445

124. isopentadecanoyl-phosphatidylserine decarboxylase (PSDI15), EC 4.1.1.65
   H+ + Phosphatidylserine (13-methyl-tetradecanoyl, iso-C15) → CO2 + Phosphatidylethanolamine (13-methyl-tetradecanoyl, iso-C15)  (cytoplasm)
   Genes: KPNIH18_RS12925

125. isohexadecanoyl-glycerol-3-phosphate O-acyltransferase (G3PATI16), EC 2.3.1.15
   Glycerol 3-phosphate + H+ + fa6coa,Iso-C16:0 CoA Isohexadecanoyl-CoA → 1-isohexadecanoyl-sn-glycerol 3-phosphate (14-methyl-pentadecanoyl, iso-C16) + CoA  (cytoplasm)
   Genes: KPNIH18_RS11750 or WP_002916866.1 or (KPNIH18_RS11405 and KPNIH18_RS25015)

126. isohexadecanoyl-1-acylglycerol-3-phosphate O-acyltransferase (ACOAAGPATI16), EC 2.3.1.51
   1-isohexadecanoyl-sn-glycerol 3-phosphate (14-methyl-pentadecanoyl, iso-C16) + fa6coa,Iso-C16:0 CoA Isohexadecanoyl-CoA → CoA + H+ + 1,2-diisohexadecanoyl-sn-glycerol 3-phosphate (14-methyl-pentadecanoyl, iso-C16)  (cytoplasm)
   Genes: KPNIH18_RS24885 or WP_002916826.1

127. isohexadecanoyl-phosphatidate cytidylyltransferase (DASYNI16), EC 2.7.7.41
   CTP + H+ + 1,2-diisohexadecanoyl-sn-glycerol 3-phosphate (14-methyl-pentadecanoyl, iso-C16) → CDP-1,2-diisohexadecanoylglycerol (14-methyl-pentadecanoyl, iso-C16) + Diphosphate  (cytoplasm)
   Genes: KPNIH18_RS09430 or WP_002889318.1

128. isohexadecanoyl-CDPdiacylglycerolsn-glycerol-3-phosphate 3-phosphatidyltransferase (PGSAI16), EC 2.7.8.5
   CDP-1,2-diisohexadecanoylglycerol (14-methyl-pentadecanoyl, iso-C16) + Glycerol 3-phosphate → CMP + H+ + Phosphatidylglycerophosphate (14-methylpentadecanoyl, iso-C16)  (cytoplasm)
   Genes: WP_002911537.1 or KPNIH18_RS19960

129. isohexadecanoyl-Phosphatidylglycerophosphate phosphohydrolase (PGPPI16), EC 3.1.3.27
   H2O + Phosphatidylglycerophosphate (14-methylpentadecanoyl, iso-C16) → Phosphatidylglycerol (14-methylpentadecanoyl, iso-C16) + phosphate  (cytoplasm)
   Genes: KPNIH18_RS22180 or WP_004191729.1 or WP_002901779.1 or KPNIH18_RS09665

130. isohexadecanoyl-CDPdiacylglycerol-serine O-phosphatidyltransferase (PSSAI16), EC 2.7.8.8
   CDP-1,2-diisohexadecanoylglycerol (14-methyl-pentadecanoyl, iso-C16) + L-serine → CMP + H+ + Phosphatidylserine (14-methyl-pentadecanoyl, iso-C16)  (cytoplasm)
   Genes: KPNIH18_RS07445

131. isohexadecanoyl-phosphatidylserine decarboxylase (PSDI16), EC 4.1.1.65
   H+ + Phosphatidylserine (14-methyl-pentadecanoyl, iso-C16) → CO2 + Phosphatidylethanolamine (14-methyl-pentadecanoyl, iso-C16)  (cytoplasm)
   Genes: KPNIH18_RS12925

132. isoheptadecanoyl-glycerol-3-phosphate O-acyltransferase (G3PATI17), EC 2.3.1.15
   Glycerol 3-phosphate + fa11coa, Iso-C17:0 CoA Isoheptadecanoyl-CoA → 1-isoheptadecanoyl-sn-glycerol 3-phosphate (15-methyl-hexadecanoyl, iso-C17) + CoA  (cytoplasm)
   Genes: KPNIH18_RS11750 or WP_002916866.1 or (KPNIH18_RS25015 and KPNIH18_RS11405)

133. isoheptadecanoyl-1-acylglycerol-3-phosphate O-acyltransferase (ACOAAGPATI17), EC 2.3.1.51
   1-isoheptadecanoyl-sn-glycerol 3-phosphate (15-methyl-hexadecanoyl, iso-C17) + fa11coa, Iso-C17:0 CoA Isoheptadecanoyl-CoA → CoA + 1,2-diisoheptadecanoyl-sn-glycerol 3-phosphate (15-methyl-hexadecanoyl, iso-C17)  (cytoplasm)
   Genes: KPNIH18_RS24885 or WP_002916826.1

134. isoheptadecanoyl-phosphatidate cytidylyltransferase (DASYNI17), EC 2.7.7.41
   CTP + H+ + 1,2-diisoheptadecanoyl-sn-glycerol 3-phosphate (15-methyl-hexadecanoyl, iso-C17) → CDP-1,2-diisoheptadecanoylglycerol (15-methyl-hexadecanoyl, iso-C17) + Diphosphate  (cytoplasm)
   Genes: KPNIH18_RS09430 or WP_002889318.1

135. isoheptadecanoyl-CDPdiacylglycerolsn-glycerol-3-phosphate 3-phosphatidyltransferase (PGSAI17), EC 2.7.8.5
   CDP-1,2-diisoheptadecanoylglycerol (15-methyl-hexadecanoyl, iso-C17) + Glycerol 3-phosphate → CMP + H+ + Phosphatidylglycerophosphate (15-methyl-hexadecanoyl, iso-C17)  (cytoplasm)
   Genes: WP_002911537.1 or KPNIH18_RS19960

136. isoheptadecanoyl-Phosphatidylglycerophosphate phosphohydrolase (PGPPI17), EC 3.1.3.27
   H2O + Phosphatidylglycerophosphate (15-methyl-hexadecanoyl, iso-C17) → Phosphatidylglycerol (15-methyl-hexadecanoyl, iso-C17) + phosphate  (cytoplasm)
   Genes: KPNIH18_RS22180 or WP_004191729.1 or WP_002901779.1 or KPNIH18_RS09665

137. isoheptadecanoyl-CDPdiacylglycerol-serine O-phosphatidyltransferase (PSSAI17), EC 2.7.8.8
   CDP-1,2-diisoheptadecanoylglycerol (15-methyl-hexadecanoyl, iso-C17) + L-serine → CMP + H+ + Phosphatidylserine (15-methyl-hexadecanoyl, iso-C17)  (cytoplasm)
   Genes: KPNIH18_RS07445

138. isoheptadecanoyl-phosphatidylserine decarboxylase (PSDI17), EC 4.1.1.65
   H+ + Phosphatidylserine (15-methyl-hexadecanoyl, iso-C17) → CO2 + Phosphatidylethanolamine (15-methyl-hexadecanoyl, iso-C17)  (cytoplasm)
   Genes: KPNIH18_RS12925

139. glycerol-3-phosphate dehydrogenase (NADP) (G3PD2), EC 1.1.1.94
   Glycerol 3-phosphate + NADP+ → Dihydroxyacetone phosphate + H+ + NADPH  (cytoplasm)
   Genes: KPNIH18_RS06170 or KPNIH18_RS06170

140. glycerol-3-phosphate dehydrogenase (ubiquinone-8) (G3PD5), EC 1.1.99.5
   Glycerol 3-phosphate + Ubiquinone-8 → Dihydroxyacetone phosphate + Ubiquinol-8  (cytoplasm)
   Genes: WP_002920554.1

141. glycerol-3-phosphate dehydrogenase (menaquinone-8) (G3PD6), EC 1.1.99.5
   Glycerol 3-phosphate + Menaquinone 8 → Dihydroxyacetone phosphate + Menaquinol 8  (cytoplasm)
   Genes: KPNIH18_RS16885 or ((KPNIH18_RS27050 or WP_004151111.1) and KPNIH18_RS27055)

142. glycerol-3-phosphate dehydrogenase (demethylmenaquinone-8) (G3PD7), EC 1.1.99.5
   2-Demethylmenaquinone 8 + Glycerol 3-phosphate → 2-Demethylmenaquinol 8 + Dihydroxyacetone phosphate  (cytoplasm)
   Genes: KPNIH18_RS16885 or ((WP_004151111.1 or KPNIH18_RS27050) and KPNIH18_RS27055)

143. glycerol 3 phosphate dehydrogenase FAD irreversible (G3PD8i)
   FAD + Glycerol 3-phosphate → Dihydroxyacetone phosphate + FADH2  (cytoplasm)
   Genes: KPNIH18_RS27050 or WP_004151111.1 or KPNIH18_RS16885 or KPNIH18_RS27055 or WP_002920554.1

144. Phosphatidylserine syntase (n-C14:0) (PSSA140), EC 2.7.8.8
   CDP-1,2-ditetradecanoylglycerol + L-serine → CMP + H+ + phosphatidylserine (ditetradecanoyl, n-C14:0)  (cytoplasm)
   Genes: KPNIH18_RS07445

145. Phosphatidylserine decarboxylase (n-C14:0) (PSD140), EC 4.1.1.65
   H+ + phosphatidylserine (ditetradecanoyl, n-C14:0) → CO2 + phosphatidylethanolamine (ditetradecanoyl, n-C14:0)  (cytoplasm)
   Genes: KPNIH18_RS12925

146. N-Acyl-L-amino-acid amidohydrolase (ALAAH)
   N-Acyl-L-amino acid + H2O ⇌ R total + H+ + L-2-Amino acid  (cytoplasm)
   Genes: WP_002913766.1

147. 6-carboxyhexanoate-CoA ligase (CHCOAL), EC 6.2.1.14
   ATP + CoA + Pimelate → AMP + Pimeloyl-CoA + Diphosphate  (cytoplasm)

148. Choline Phosphate Cytididyltransferase (CHLPCTD), EC 2.7.7.15
   choline phosphate(1-) + CTP + H+ → CDPcholine + Diphosphate  (cytoplasm)
   Genes: WP_071526609.1

149. 1-Alkyl-2-acylglycerol: choline phosphotransferase (AAGPT)
   1-alkyl 2-acylglycerol + CDPcholine ⇌ 1-alkyl 2-acylglycerol 3-phosphocholine + CMP + H2O + H+  (cytoplasm)
   Genes: WP_004152903.1

150. CDP-choline:1-alkyl-2-acetylglycerol cholinephosphotransferase (CDPCCPT)
   1-Alkyl-2-acetyl-sn-glycerol + CDPcholine ⇌ 2-Acetyl-1-alkyl-sn-glycero-3-phosphocholine + CMP + H+  (cytoplasm)
   Genes: WP_004152903.1

151. Choline-Phosphate Cytidylyltransferase (CPCTDTX), EC 2.7.7.15
   CTP + H+ + N-Trimethyl-2-aminoethylphosphonate → CMP-N-trimethyl-2-aminoethylphosphonate + Diphosphate  (cytoplasm)
   Genes: WP_071526609.1

152. diacylglycerol kinase (n-C12:0) (DAGK120), EC 2.7.1.107
   1,2-Diacyl-sn-glycerol (didodecanoyl, n-C12:0) + ATP → ADP + H+ + 1,2-didodecanoyl-sn-glycerol 3-phosphate  (cytoplasm)
   Genes: WP_002884819.1 or KPNIH18_RS11755

153. diacylglycerol kinase (n-C14:0) (DAGK140), EC 2.7.1.107
   1,2-Diacyl-sn-glycerol (ditetradecanoyl, n-C14:0) + ATP → ADP + H+ + 1,2-ditetradecanoyl-sn-glycerol 3-phosphate  (cytoplasm)
   Genes: KPNIH18_RS11755 or WP_002884819.1

154. diacylglycerol kinase (n-C14:1) (DAGK141), EC 2.7.1.107
   1,2-Diacyl-sn-glycerol (ditetradec-7-enoyl, n-C14:1) + ATP → ADP + H+ + 1,2-ditetradec-7-enoyl-sn-glycerol 3-phosphate  (cytoplasm)
   Genes: WP_002884819.1 or KPNIH18_RS11755

155. diacylglycerol kinase (n-C16:0) (DAGK160), EC 2.7.1.107
   1,2-Diacyl-sn-glycerol (dihexadecanoyl, n-C16:0) + ATP → ADP + H+ + 1,2-dihexadecanoyl-sn-glycerol 3-phosphate  (cytoplasm)
   Genes: WP_002884819.1 or KPNIH18_RS11755

156. diacylglycerol kinase (n-C16:1) (DAGK161), EC 2.7.1.107
   1,2-Diacyl-sn-glycerol (dihexadec-9-enoyl, n-C16:1) + ATP → ADP + H+ + 1,2-dihexadec-9-enoyl-sn-glycerol 3-phosphate  (cytoplasm)
   Genes: WP_002884819.1 or KPNIH18_RS11755

157. diacylglycerol kinase (n-C18:0) (DAGK180), EC 2.7.1.107
   1,2-Diacyl-sn-glycerol (dioctadecanoyl, n-C18:0) + ATP → ADP + H+ + 1,2-dioctadecanoyl-sn-glycerol 3-phosphate  (cytoplasm)
   Genes: KPNIH18_RS11755 or WP_002884819.1

158. diacylglycerol kinase (n-C18:1) (DAGK181), EC 2.7.1.107
   1,2-Diacyl-sn-glycerol (dioctadec-11-enoyl, n-C18:1) + ATP → ADP + H+ + 1,2-dioctadec-11-enoyl-sn-glycerol 3-phosphate  (cytoplasm)
   Genes: KPNIH18_RS11755 or WP_002884819.1

159. Ethanolamine-Phosphate Cytidylyltransferase (EPCTX), EC 2.7.7.14
   (2-Aminoethyl)phosphonate + CTP + H+ → CMP-2-aminoethylphosphonate + Diphosphate  (cytoplasm)
   Genes: KPNIH18_RS19055

160. Glycerophosphodiester Phosphodiesterase (Glycerophosphocholine) (GPDDA1), EC 3.1.4.2, 3.1.4.46
   sn-Glycero-3-phosphocholine + H2O → Choline + Glycerol 3-phosphate + H+  (cytoplasm)
   Genes: KPNIH18_RS16980 or KPNIH18_RS06575 or WP_002920785.1 or WP_002889724.1 or WP_002913018.1 or KPNIH18_RS27065

161. Choline dehydrogenase (NADP) (CHOLDH)
   Choline + NADP+ ⇌ betaine aldehyde + H+ + NADPH  (cytoplasm)
   Genes: WP_004151427.1 or KPNIH18_RS14630 or WP_004151164.1 or WP_002904422.1 or KPNIH18_RS0128865 or KPNIH18_RS14060 or KPNIH18_RS06900 or WP_002886990.1 or KPNIH18_RS15450 or WP_002901714.1 or KPNIH18_RS17265 or WP_004151585.1 or WP_002901258.1 or KPNIH18_RS04275

162. Phosphatidylcholine:Sterol O-Acyltransferase (HMR_0634), EC 2.3.1.43
   cholesterol + Phosphatidylcholine → lysophosphatidylcholine + cholesterol ester  (cytoplasm)
   Genes: WP_004151700.1 or KPNIH18_RS08735

163. Lysolecithin 2,3-acylmutase (LPCHOL23AM)
   2-Acyl-Sn-Glycero-3-Phosphocholine ⇌ lysophosphatidylcholine  (cytoplasm)
   Genes: WP_002918370.1 or KPNIH18_RS25630

164. anteisoheptadecanoyl-Diacylglycerol kinase (IAHDGK), EC 2.7.1.107
   1,2-Dianteisoheptadecanoyl-sn-glycerol + ATP → ADP + H+ + 1,2-dianteisoheptadecanoyl-sn-glycerol 3-phosphate (14-methyl-hexadecanoyl, anteiso-C17)  (cytoplasm)
   Genes: KPNIH18_RS11755 or WP_002884819.1

165. anteisopentadecanoyl-Diacylglycerol kinase (IAPDGK), EC 2.7.1.107
   1,2-Dianteisopentadecanoyl-sn-glycerol + ATP → ADP + H+ + 1,2-dianteisopentadecanoyl-sn-glycerol 3-phosphate (12-methyl-tetradecanoyl, anteiso-C15)  (cytoplasm)
   Genes: WP_002884819.1 or KPNIH18_RS11755

166. isoheptadecanoyl-Diacylglycerol kinase (IHDGK), EC 2.7.1.107
   1,2-Diisoheptadecanoyl-sn-glycerol + ATP → ADP + H+ + 1,2-diisoheptadecanoyl-sn-glycerol 3-phosphate (15-methyl-hexadecanoyl, iso-C17)  (cytoplasm)
   Genes: WP_002884819.1 or KPNIH18_RS11755

167. isohexadecanoyl-Diacylglycerol kinase (IHXDGK), EC 2.7.1.107
   1,2-Diisohexadecanoyl-sn-glycerol + ATP → ADP + H+ + 1,2-diisohexadecanoyl-sn-glycerol 3-phosphate (14-methyl-pentadecanoyl, iso-C16)  (cytoplasm)
   Genes: KPNIH18_RS11755 or WP_002884819.1

168. isopentadecanoyl-Diacylglycerol kinase (IPDGK), EC 2.7.1.107
   1,2-Diisopentadecanoyl-sn-glycerol + ATP → ADP + H+ + 1,2-diisopentadecanoyl-sn-glycerol 3-phosphate (13-methyl-tetradecanoyl, iso-C15)  (cytoplasm)
   Genes: WP_002884819.1 or KPNIH18_RS11755

169. isotetradecanoyl-Diacylglycerol kinase (ITDGK), EC 2.7.1.107
   1,2-Diisotetradecanoyl-sn-glycerol + ATP → ADP + H+ + 1,2-diisotetradecanoyl-sn-glycerol 3-phosphate (12-methyl-tridecanoyl, iso-C14)  (cytoplasm)
   Genes: WP_002884819.1 or KPNIH18_RS11755

170. Lysophospholipase L1 (2-acylglycerophosphoethanolamine, n-C12:0) (LPLIPAL1E120), EC 3.1.1.5
   1-Acyl-sn-glycero-3-phosphoethanolamine (n-C12:0) + H2O → laurate + sn-Glycero-3-phosphoethanolamine + H+  (cytoplasm)
   Genes: WP_002883412.1 or KPNIH18_RS05790

171. Glycerophosphodiester phosphodiesterase (Glycerophosphoethanolamine) (GPDDA2), EC 3.1.4.46
   sn-Glycero-3-phosphoethanolamine + H2O → Ethanolamine + Glycerol 3-phosphate + H+  (cytoplasm)
   Genes: KPNIH18_RS16980 or KPNIH18_RS06575 or WP_002920785.1 or WP_002889724.1 or WP_002913018.1 or KPNIH18_RS27065

172. Lysophospholipase L1 (2-acylglycerophosphoethanolamine, n-C14:0) (LPLIPAL1E140), EC 3.1.1.5
   1-Acyl-sn-glycero-3-phosphoethanolamine (n-C14:0) + H2O → sn-Glycero-3-phosphoethanolamine + H+ + tetradecanoate (n-C14:0)  (cytoplasm)
   Genes: WP_002883412.1 or KPNIH18_RS05790

173. Lysophospholipase L1 (2-acylglycerophosphoethanolamine, n-C14:1) (LPLIPAL1E141), EC 3.1.1.5
   1-Acyl-sn-glycero-3-phosphoethanolamine (n-C14:1) + H2O → sn-Glycero-3-phosphoethanolamine + H+ + tetradecenoate (n-C14:1)  (cytoplasm)
   Genes: WP_002883412.1 or KPNIH18_RS05790

174. Lysophospholipase L1 (2-acylglycerophosphoethanolamine, n-C16:0) (LPLIPAL1E160), EC 3.1.1.5
   1-Acyl-sn-glycero-3-phosphoethanolamine (n-C16:0) + H2O → sn-Glycero-3-phosphoethanolamine + H+ + Hexadecanoate (n-C16:0)  (cytoplasm)
   Genes: KPNIH18_RS05790 or WP_002883412.1

175. Lysophospholipase L1 (2-acylglycerophosphoethanolamine, n-C16:1) (LPLIPAL1E161), EC 3.1.1.5
   1-Acyl-sn-glycero-3-phosphoethanolamine (n-C16:1) + H2O → sn-Glycero-3-phosphoethanolamine + H+ + Hexadecenoate (n-C16:1)  (cytoplasm)
   Genes: KPNIH18_RS05790 or WP_002883412.1

176. Lysophospholipase L1 (2-acylglycerophosphoethanolamine, n-C18:0) (LPLIPAL1E180), EC 3.1.1.5
   1-Acyl-sn-glycero-3-phosphoethanolamine (n-C18:0) + H2O → sn-Glycero-3-phosphoethanolamine + H+ + octadecanoate (n-C18:0)  (cytoplasm)
   Genes: WP_002883412.1 or KPNIH18_RS05790

177. Lysophospholipase L1 (2-acylglycerophosphoethanolamine, n-C18:1) (LPLIPAL1E181), EC 3.1.1.5
   1-Acyl-sn-glycero-3-phosphoethanolamine (n-C18:1) + H2O → sn-Glycero-3-phosphoethanolamine + H+ + octadecenoate (n-C18:1)  (cytoplasm)
   Genes: KPNIH18_RS05790 or WP_002883412.1

178. Lysophospholipase L1 (2-acylglycerophosphoglycerol, n-C12:0) (LPLIPAL1G120), EC 3.1.1.5
   1-Acyl-sn-glycero-3-phosphoglycerol (n-C12:0) + H2O → laurate + Glycerophosphoglycerol + H+  (cytoplasm)
   Genes: KPNIH18_RS05790 or WP_002883412.1

179. Glycerophosphodiester phosphodiesterase (Glycerophosphoglycerol) (GPDDA4), EC 3.1.4.46
   Glycerophosphoglycerol + H2O → Glycerol 3-phosphate + Glycerol + H+  (cytoplasm)
   Genes: WP_002889724.1 or WP_002913018.1 or KPNIH18_RS16980 or KPNIH18_RS06575 or WP_002920785.1 or KPNIH18_RS27065

180. Lysophospholipase L1 (2-acylglycerophosphoglycerol, n-C14:0) (LPLIPAL1G140), EC 3.1.1.5
   1-Acyl-sn-glycero-3-phosphoglycerol (n-C14:0) + H2O → Glycerophosphoglycerol + H+ + tetradecanoate (n-C14:0)  (cytoplasm)
   Genes: KPNIH18_RS05790 or WP_002883412.1

181. Lysophospholipase L1 (2-acylglycerophosphoglycerol, n-C14:1) (LPLIPAL1G141), EC 3.1.1.5
   1-Acyl-sn-glycero-3-phosphoglycerol (n-C14:1) + H2O → Glycerophosphoglycerol + H+ + tetradecenoate (n-C14:1)  (cytoplasm)
   Genes: WP_002883412.1 or KPNIH18_RS05790

182. Lysophospholipase L1 (2-acylglycerophosphoglycerol, n-C16:0) (LPLIPAL1G160), EC 3.1.1.5
   1-Acyl-sn-glycero-3-phosphoglycerol (n-C16:0) + H2O → Glycerophosphoglycerol + H+ + Hexadecanoate (n-C16:0)  (cytoplasm)
   Genes: WP_002883412.1 or KPNIH18_RS05790

183. Lysophospholipase L1 (2-acylglycerophosphoglycerol, n-C16:1) (LPLIPAL1G161), EC 3.1.1.5
   1-Acyl-sn-glycero-3-phosphoglycerol (n-C16:1) + H2O → Glycerophosphoglycerol + H+ + Hexadecenoate (n-C16:1)  (cytoplasm)
   Genes: WP_002883412.1 or KPNIH18_RS05790

184. Lysophospholipase L1 (2-acylglycerophosphoglycerol, n-C18:0) (LPLIPAL1G180), EC 3.1.1.5
   1-Acyl-sn-glycero-3-phosphoglycerol (n-C18:0) + H2O → Glycerophosphoglycerol + H+ + octadecanoate (n-C18:0)  (cytoplasm)
   Genes: KPNIH18_RS05790 or WP_002883412.1

185. Lysophospholipase L1 (2-acylglycerophosphoglycerol, n-C18:1) (LPLIPAL1G181), EC 3.1.1.5
   1-Acyl-sn-glycero-3-phosphoglycerol (n-C18:1) + H2O → Glycerophosphoglycerol + H+ + octadecenoate (n-C18:1)  (cytoplasm)
   Genes: KPNIH18_RS05790 or WP_002883412.1

186. Lysophospholipase L2 (2-acylglycerophosphotidate, n-C12:0) (LPLIPAL2A120), EC 3.1.1.5
   2-dodecanoyl-sn-glycerol 3-phosphate + H2O → laurate + Glycerol 3-phosphate + 2 H+  (cytoplasm)
   Genes: WP_002883412.1 or KPNIH18_RS05790

187. Lysophospholipase L2 (2-acylglycerophosphotidate, n-C14:0) (LPLIPAL2A140), EC 3.1.1.5
   2-tetradecanoyl-sn-glycerol 3-phosphate + H2O → Glycerol 3-phosphate + 2 H+ + tetradecanoate (n-C14:0)  (cytoplasm)
   Genes: WP_002883412.1 or KPNIH18_RS05790

188. Lysophospholipase L2 (2-acylglycerophosphotidate, n-C14:1) (LPLIPAL2A141), EC 3.1.1.5
   2-tetradec-7-enoyl-sn-glycerol 3-phosphate + H2O → Glycerol 3-phosphate + 2 H+ + tetradecenoate (n-C14:1)  (cytoplasm)
   Genes: KPNIH18_RS05790 or WP_002883412.1

189. Lysophospholipase L2 (2-acylglycerophosphotidate, n-C16:0) (LPLIPAL2A160), EC 3.1.1.5
   2-hexadecanoyl-sn-glycerol 3-phosphate + H2O → Glycerol 3-phosphate + 2 H+ + Hexadecanoate (n-C16:0)  (cytoplasm)
   Genes: KPNIH18_RS05790 or WP_002883412.1

190. Lysophospholipase L2 (2-acylglycerophosphotidate, n-C16:1) (LPLIPAL2A161), EC 3.1.1.5
   2-hexadec-9-enoyl-sn-glycerol 3-phosphate + H2O → Glycerol 3-phosphate + 2 H+ + Hexadecenoate (n-C16:1)  (cytoplasm)
   Genes: KPNIH18_RS05790 or WP_002883412.1

191. Lysophospholipase L2 (2-acylglycerophosphotidate, n-C18:0) (LPLIPAL2A180), EC 3.1.1.5
   2-octadecanoyl-sn-glycerol 3-phosphate + H2O → Glycerol 3-phosphate + 2 H+ + octadecanoate (n-C18:0)  (cytoplasm)
   Genes: KPNIH18_RS05790 or WP_002883412.1

192. Lysophospholipase L2 (2-acylglycerophosphotidate, n-C18:1) (LPLIPAL2A181), EC 3.1.1.5
   2-octadec-11-enoyl-sn-glycerol 3-phosphate + H2O → Glycerol 3-phosphate + 2 H+ + octadecenoate (n-C18:1)  (cytoplasm)
   Genes: WP_002883412.1 or KPNIH18_RS05790

193. Lysophospholipase L2 (2-acylglycerophosphoethanolamine, n-C12:0) (LPLIPAL2E120), EC 3.1.1.5
   2-Acyl-sn-glycero-3-phosphoethanolamine (n-C12:0) + H2O → laurate + sn-Glycero-3-phosphoethanolamine + H+  (cytoplasm)
   Genes: WP_002883412.1 or KPNIH18_RS05790

194. Lysophospholipase L2 (2-acylglycerophosphoethanolamine, n-C14:0) (LPLIPAL2E140), EC 3.1.1.5
   2-Acyl-sn-glycero-3-phosphoethanolamine (n-C14:0) + H2O → sn-Glycero-3-phosphoethanolamine + H+ + tetradecanoate (n-C14:0)  (cytoplasm)
   Genes: KPNIH18_RS05790 or WP_002883412.1

195. Lysophospholipase L2 (2-acylglycerophosphoethanolamine, n-C14:1) (LPLIPAL2E141), EC 3.1.1.5
   2-Acyl-sn-glycero-3-phosphoethanolamine (n-C14:1) + H2O → sn-Glycero-3-phosphoethanolamine + H+ + tetradecenoate (n-C14:1)  (cytoplasm)
   Genes: WP_002883412.1 or KPNIH18_RS05790

196. Lysophospholipase L2 (2-acylglycerophosphoethanolamine, n-C16:0) (LPLIPAL2E160), EC 3.1.1.5
   2-Acyl-sn-glycero-3-phosphoethanolamine (n-C16:0) + H2O → sn-Glycero-3-phosphoethanolamine + H+ + Hexadecanoate (n-C16:0)  (cytoplasm)
   Genes: WP_002883412.1 or KPNIH18_RS05790

197. Lysophospholipase L2 (2-acylglycerophosphoethanolamine, n-C16:1) (LPLIPAL2E161), EC 3.1.1.5
   2-Acyl-sn-glycero-3-phosphoethanolamine (n-C16:1) + H2O → sn-Glycero-3-phosphoethanolamine + H+ + Hexadecenoate (n-C16:1)  (cytoplasm)
   Genes: WP_002883412.1 or KPNIH18_RS05790

198. Lysophospholipase L2 (2-acylglycerophosphoethanolamine, n-C18:0) (LPLIPAL2E180), EC 3.1.1.5
   2-Acyl-sn-glycero-3-phosphoethanolamine (n-C18:0) + H2O → sn-Glycero-3-phosphoethanolamine + H+ + octadecanoate (n-C18:0)  (cytoplasm)
   Genes: KPNIH18_RS05790 or WP_002883412.1

199. Lysophospholipase L2 (2-acylglycerophosphoethanolamine, n-C18:1) (LPLIPAL2E181), EC 3.1.1.5
   2-Acyl-sn-glycero-3-phosphoethanolamine (n-C18:1) + H2O → sn-Glycero-3-phosphoethanolamine + H+ + octadecenoate (n-C18:1)  (cytoplasm)
   Genes: WP_002883412.1 or KPNIH18_RS05790

200. Lysophospholipase L2 (2-acylglycerophosphoglycerol, n-C12:0) (LPLIPAL2G120), EC 3.1.1.5
   2-Acyl-sn-glycero-3-phosphoglycerol (n-C12:0) + H2O → laurate + Glycerophosphoglycerol + H+  (cytoplasm)
   Genes: WP_002883412.1 or KPNIH18_RS05790

201. Lysophospholipase L2 (2-acylglycerophosphoglycerol, n-C14:0) (LPLIPAL2G140), EC 3.1.1.5
   2-Acyl-sn-glycero-3-phosphoglycerol (n-C14:0) + H2O → Glycerophosphoglycerol + H+ + tetradecanoate (n-C14:0)  (cytoplasm)
   Genes: KPNIH18_RS05790 or WP_002883412.1

202. Lysophospholipase L2 (2-acylglycerophosphoglycerol, n-C14:1) (LPLIPAL2G141), EC 3.1.1.5
   2-Acyl-sn-glycero-3-phosphoglycerol (n-C14:1) + H2O → Glycerophosphoglycerol + H+ + tetradecenoate (n-C14:1)  (cytoplasm)
   Genes: KPNIH18_RS05790 or WP_002883412.1

203. Lysophospholipase L2 (2-acylglycerophosphoglycerol, n-C16:0) (LPLIPAL2G160), EC 3.1.1.5
   2-Acyl-sn-glycero-3-phosphoglycerol (n-C16:0) + H2O → Glycerophosphoglycerol + H+ + Hexadecanoate (n-C16:0)  (cytoplasm)
   Genes: WP_002883412.1 or KPNIH18_RS05790

204. Lysophospholipase L2 (2-acylglycerophosphoglycerol, n-C16:1) (LPLIPAL2G161), EC 3.1.1.5
   2-Acyl-sn-glycero-3-phosphoglycerol (n-C16:1) + H2O → Glycerophosphoglycerol + H+ + Hexadecenoate (n-C16:1)  (cytoplasm)
   Genes: WP_002883412.1 or KPNIH18_RS05790

205. Lysophospholipase L2 (2-acylglycerophosphoglycerol, n-C18:0) (LPLIPAL2G180), EC 3.1.1.5
   2-Acyl-sn-glycero-3-phosphoglycerol (n-C18:0) + H2O → Glycerophosphoglycerol + H+ + octadecanoate (n-C18:0)  (cytoplasm)
   Genes: KPNIH18_RS05790 or WP_002883412.1

206. Lysophospholipase L2 (2-acylglycerophosphoglycerol, n-C18:1) (LPLIPAL2G181), EC 3.1.1.5
   2-Acyl-sn-glycero-3-phosphoglycerol (n-C18:1) + H2O → Glycerophosphoglycerol + H+ + octadecenoate (n-C18:1)  (cytoplasm)
   Genes: WP_002883412.1 or KPNIH18_RS05790

207. Serine-phosphoethanolamine ethanolaminephosphohydrolase (SERPEAPH)
   H2O + Serine phosphoethanolamine ⇌ O-phosphonatoethanaminium(1-) + H+ + L-serine  (cytoplasm)
   Genes: KPNIH18_RS04290 or KPNIH18_RS24930

208. Phosphoethanolamine Cytidyltransferase (PETHCT), EC 2.7.7.14
   CTP + O-phosphonatoethanaminium(1-) + H+ → CDP-ethanolamine(1-) + Diphosphate  (cytoplasm)
   Genes: KPNIH18_RS19055

209. Alkyl Acylglycerol Phosphoethanolamine Transferase (AGLPET)
   1-alkyl 2-acylglycerol + CDP-ethanolamine(1-) + H+ → 1-alkyl 2-acylglycerol 3-phosphoethanolamine + CMP + H2O  (cytoplasm)
   Genes: KPNIH18_RS21550 or WP_002888562.1

210. S-Adenosyl-L-Methionine:Ethanolamine-Phosphate N-Methyltransferase (r0480), EC 2.1.1.103
   S-Adenosyl-L-methionine + O-phosphonatoethanaminium(1-) ⇌ N-methylethanolaminium phosphate(1-) + S-Adenosyl-L-homocysteine + H+  (cytoplasm)
   Genes: WP_004150429.1

211. CTP:N-methylethanolamine-phosphate cytidylyltransferase (MEAPCT)
   N-methylethanolaminium phosphate(1-) + CTP + H+ ⇌ CDP-N-methylethanolamine + Diphosphate  (cytoplasm)
   Genes: KPNIH18_RS23425 or WP_004151063.1